One subsystem of 1795.26 (emmamglass/ProbioticsAndWomensHealth), a genome-scale metabolic model of Mycolicibacterium neoaurum: 3 reactions and 16 genes.
The model file names no subsystems; reactions are grouped by the subsystem or pathway that their identifiers have in BiGG, VMH, KEGG or MetaCyc, so a group may be only a fragment of its pathway.
The model names genes by KEGG entries, such as laj:A0128_04240. These are probably homologs, not this organism's own genes.

reaction | equation | compartment | EC | gene rule | PMID
Retinol Dehydrogenase | Retinol + NAD <-> Retinal + NADH + H+ | cytosol | 1.1.1.1, 1.1.1.105 | laj:A0128_04240 or mthn:4412656_03991 or myn:MyAD_23420 or hya:HY04AAS1_1631 or gfl:GRFL_0151 or pca:Pcar_2506 or psei:GCE65_09315 or bts:Btus_1061 or rmn:TK49_01555 or bxe:Bxe_B2518 or msm:MSMEG_0127 or rop:ROP_33600 or myn:MyAD_01480 or msm:MSMEG_6616 or mtua:CSH63_14830 | -
Retinol: Nadp+ Oxidoreductase | NADP + Retinol <-> NADPH + H+ + Retinal | cytosol | 1.1.1.-, 1.1.1.300 | mbs:MRBBS_3184 | -
rxn11894 | 9-cis-Retinol + NADP <-> 9-cis-Retinal + NADPH + H+ | cytosol | 1.1.1.- | mbs:MRBBS_3184 | -

Genes: laj:A0128_04240, mthn:4412656_03991, myn:MyAD_23420, hya:HY04AAS1_1631, gfl:GRFL_0151, pca:Pcar_2506, psei:GCE65_09315, bts:Btus_1061, rmn:TK49_01555, bxe:Bxe_B2518, msm:MSMEG_0127, rop:ROP_33600, myn:MyAD_01480, msm:MSMEG_6616, mtua:CSH63_14830, mbs:MRBBS_3184

Subsystem: Retinol metabolism